trans-caffeate degradation (aerobic) in an organism or community that the file does not name
Subsystem of GCA_002925905.1 (dienerlab/2026_strain_course), a genome-scale metabolic model of an organism or community that the file does not name. It holds 3 reactions and 12 genes.

- ATP + CoA + Ferulate → PPi + H+ + AMP + Feruloyl-CoA in the cytosol. Ferulate:CoA ligase (AMP-forming) (EC 6.2.1.34), encoded by PRDB01000002_1_336. KEGG R02194; MetaNetX MNXR99582.
- H2O + NAD + Vanillin → 2 H+ + NADH + Vanillate in the cytosol. vanillin:NAD oxidoreductase (EC 1.2.1.67), encoded by PRDB01000001_1_1227 or PRDB01000001_1_866 or PRDB01000001_1_880 or PRDB01000002_1_49 or PRDB01000005_1_69 or PRDB01000006_1_224 or PRDB01000007_1_26 or PRDB01000007_1_68 or PRDB01000007_1_75 or PRDB01000008_1_181 or PRDB01000011_1_191. KEGG R05699; MetaNetX MNXR105208.
- H2O + NAD + Protocatechualdehyde ⇌ H+ + NADH + Protocatechuate in the cytosol. Vanillin: NAD oxidoreductase (34dhbald) (EC 1.2.1.67), encoded by PRDB01000001_1_1227 or PRDB01000001_1_866 or PRDB01000001_1_880 or PRDB01000002_1_49 or PRDB01000005_1_69 or PRDB01000006_1_224 or PRDB01000007_1_26 or PRDB01000007_1_68 or PRDB01000007_1_75 or PRDB01000008_1_181 or PRDB01000011_1_191.

Genes: PRDB01000002_1_336, PRDB01000001_1_1227, PRDB01000001_1_866, PRDB01000001_1_880, PRDB01000002_1_49, PRDB01000005_1_69, PRDB01000006_1_224, PRDB01000007_1_26, PRDB01000007_1_68, PRDB01000007_1_75, PRDB01000008_1_181, PRDB01000011_1_191